Pathway: One carbon pool by folate - Bacillus cereus ATCC 10987
KEGG pathway bca00670
Organism: Bacillus cereus ATCC 10987 (Prokaryotes > Bacteria > Bacilli > Bacillus)
Derived from the reference map by orthology, which does not show that the pathway is active here.
Class: Metabolism > Metabolism of cofactors and vitamins

[C1-unit interconversion, prokaryotes (module M00140, complete in this genome)]
Step 1: Tetrahydrofolate <=> 5,10-Methylenetetrahydrofolate. 5,10-Methylenetetrahydrofolate + Glycine + H2O <=> Tetrahydrofolate + L-Serine (R00945, EC 2.1.2.1). Catalysed by glycine hydroxymethyltransferase: glyA (BCE_5441).
Step 2: 5,10-Methylenetetrahydrofolate <=> 5,10-Methenyltetrahydrofolate. 5,10-Methylenetetrahydrofolate + NADP+ <=> 5,10-Methenyltetrahydrofolate + NADPH (R01220, EC 1.5.1.5). Catalysed by methylenetetrahydrofolate dehydrogenase (NADP+) / methenyltetrahydrofolate cyclohydrolase: folD (BCE_4254).
Step 3: 5,10-Methenyltetrahydrofolate <=> 10-Formyltetrahydrofolate. 5,10-Methenyltetrahydrofolate + H2O <=> 10-Formyltetrahydrofolate + H+ (R01655, EC 3.5.4.9). Catalysed by methylenetetrahydrofolate dehydrogenase (NADP+) / methenyltetrahydrofolate cyclohydrolase: folD.
Step 4: 10-Formyltetrahydrofolate <=> Tetrahydrofolate. Tetrahydrofolate + Formate + ATP <=> ADP + Orthophosphate + 10-Formyltetrahydrofolate (R00943, EC 6.3.4.3). Catalysed by formate--tetrahydrofolate ligase: fhs (BCE_2187).

[Further reactions]
- L-Cystathionine => L-Cysteine. L-Cystathionine + H2O <=> L-Cysteine + Ammonia + 2-Oxobutanoate (R01001, EC 4.4.1.1). Catalysed by cystathionine gamma-lyase / homocysteine desulfhydrase: metC (BCE_4454).
- L-Methionine => S-Adenosyl-L-methionine. Orthophosphate + Diphosphate + S-Adenosyl-L-methionine <=> ATP + L-Methionine + H2O (R00177, EC 2.5.1.6). Catalysed by S-adenosylmethionine synthetase: metK (BCE_0391), metK (BCE_4914).
- 5-Methyltetrahydrofolate <=> Tetrahydrofolate. 5-Methyltetrahydrofolate + L-Homocysteine <=> Tetrahydrofolate + L-Methionine (R00946, EC 2.1.1.13). Catalysed by 5-methyltetrahydrofolate--homocysteine methyltransferase: metH (BCE_4332); methionine synthase / methylenetetrahydrofolate reductase (NADH): BCE_4333.
- Tetrahydrofolate <=> 5,10-Methylenetetrahydrofolate. [Protein]-S8-aminomethyldihydrolipoyllysine + Tetrahydrofolate <=> Dihydrolipoylprotein + 5,10-Methylenetetrahydrofolate + Ammonia (R04125, EC 2.1.2.10). Catalysed by glycine cleavage system T protein (aminomethyltransferase): gcvT (BCE_4305).
- 5,10-Methylenetetrahydrofolate <=> Dihydrofolate. dUMP + 5,10-Methylenetetrahydrofolate <=> Dihydrofolate + dTMP (R02101, EC 2.1.1.45). Catalysed by thymidylate synthase: thyA (BCE_2266).
- Dihydrofolate <=> Tetrahydrofolate. Tetrahydrofolate + NAD+ <=> Dihydrofolate + NADH + H+ (R00936, EC 1.5.1.3). Catalysed by dihydrofolate reductase: dfrA (BCE_2267).
- Dihydrofolate <=> Tetrahydrofolate. Tetrahydrofolate + NADP+ <=> Dihydrofolate + NADPH + H+ (R00939, EC 1.5.1.3). Catalysed by dihydrofolate reductase: dfrA.
- 5,10-Methylenetetrahydrofolate => 5-Methyltetrahydrofolate. 5-Methyltetrahydrofolate + NAD+ <=> 5,10-Methylenetetrahydrofolate + NADH + H+ (R07168, EC 1.5.1.54). Catalysed by methionine synthase / methylenetetrahydrofolate reductase (NADH): BCE_4333.
- 5,10-Methenyltetrahydrofolate => Folinic acid. Folinic acid <=> 5,10-Methenyltetrahydrofolate + H2O (R02300, EC 2.1.2.10). Catalysed by glycine cleavage system T protein (aminomethyltransferase): gcvT.
- Folinic acid => 5,10-Methenyltetrahydrofolate. ATP + Folinic acid + H+ <=> ADP + Orthophosphate + 5,10-Methenyltetrahydrofolate (R02301, EC 6.3.3.2). Catalysed by 5-formyltetrahydrofolate cyclo-ligase: BCE_4345.
- 5,10-Methenyltetrahydrofolate => Tetrahydrofolate. 5'-Phosphoribosylglycinamide + 5,10-Methenyltetrahydrofolate + H2O <=> 5'-Phosphoribosyl-N-formylglycinamide + Tetrahydrofolate (R04326, EC 2.1.2.2). Catalysed by phosphoribosylglycinamide formyltransferase 1: purN (BCE_0326).
- 10-Formyltetrahydrofolate <=> Tetrahydrofolate. 10-Formyltetrahydrofolate + 5'-Phosphoribosylglycinamide <=> Tetrahydrofolate + 5'-Phosphoribosyl-N-formylglycinamide (R04325, EC 2.1.2.2). Catalysed by phosphoribosylglycinamide formyltransferase 1: purN.
- 10-Formyltetrahydrofolate <=> Tetrahydrofolate. 10-Formyltetrahydrofolate + 1-(5'-Phosphoribosyl)-5-amino-4-imidazolecarboxamide <=> Tetrahydrofolate + 1-(5'-Phosphoribosyl)-5-formamido-4-imidazolecarboxamide (R04560, EC 2.1.2.3). Catalysed by phosphoribosylaminoimidazolecarboxamide formyltransferase / IMP cyclohydrolase: purH (BCE_0327).
- Folate => Tetrahydrofolate. Tetrahydrofolate + 2 NAD+ <=> Folate + 2 NADH + 2 H+ (R00937, EC 1.5.1.3). Catalysed by dihydrofolate reductase: dfrA.
- Folate => Tetrahydrofolate. Tetrahydrofolate + 2 NADP+ <=> Folate + 2 NADPH + 2 H+ (R00940, EC 1.5.1.3). Catalysed by dihydrofolate reductase: dfrA.
- Folate <=> Dihydrofolate. Dihydrofolate + NAD+ <=> Folate + NADH + H+ (R02235, EC 1.5.1.3). Catalysed by dihydrofolate reductase: dfrA.
- Folate <=> Dihydrofolate. Dihydrofolate + NADP+ <=> Folate + NADPH + H+ (R02236, EC 1.5.1.3). Catalysed by dihydrofolate reductase: dfrA.

[Other genes on the map]
- yqhJ (BCE_4304): glycine cleavage system P-protein, subunit 1 [K00282; EC 1.4.4.2]
- yqhK (BCE_4303): glycine cleavage system P protein, subunit 2 [K00283; EC 1.4.4.2]
- acoL (BCE_2801): dihydrolipoamide dehydrogenase [K00382; EC 1.8.1.4]
- pdhD (BCE_4018): pyruvate dehydrogenase complex E3 component, dihydrolipoamide dehydrogenase [K00382; EC 1.8.1.4]
- bfmbC (BCE_4235): dihydrolipoamide dehydrogenase [K00382; EC 1.8.1.4]
- gcvH (BCE_5130): glycine cleavage system H protein [K02437]

[Compounds on the reference map, across all species]
Tetrahydrofolate; 5,10-Methylenetetrahydrofolate; 10-Formyltetrahydrofolate; Dihydrofolate; 5-Methyltetrahydrofolate; 5,10-Methenyltetrahydrofolate; Folate; 5-Formiminotetrahydrofolate; Folinic acid

[Modules complete in this genome]
- Tetrahydrofolate biosynthesis, GTP => THF (M00126)
- C1-unit interconversion, prokaryotes (M00140)
- Glycine cleavage system (M00621)

[Related pathways]
- Folate biosynthesis
